One subsystem of AGORA2 Capnocytophaga sp oral taxon 336 str F0502, a genome-scale metabolic model of Capnocytophaga sp oral taxon 336 str F0502, version 2.01: 13 reactions and 11 genes.

- ATP + NAD+ -> ADP + H+ + NADP+ in the cytosol. NAD Kinase (EC 2.7.1.23), encoded by HMPREF1528_RS00860.
- dTTP + NAD+ -> dTDP + H+ + NADP+ in the cytosol. NAD kinase (dTTP) (EC 2.7.1.23), encoded by HMPREF1528_RS00860.
- ADP + H+ + NMN -> ATP + N-Ribosylnicotinamide in the cytosol. NMN phosphatase (EC 3.1.3.2), encoded by HMPREF1528_RS02350.
- phosphate + N-Ribosylnicotinamide <-> H+ + Nicotinamide + alpha-D-Ribose 1-phosphate in the cytosol. Purine-Nucleoside Phosphorylase (EC 2.4.2.-, 2.4.2.1), encoded by HMPREF1528_RS03775 or HMPREF1528_RS09460.
- H2O + Nicotinamide -> Nicotinate + Ammonium in the cytosol. nicotinamidase (EC 3.5.1.19), encoded by HMPREF1528_RS08790.
- H+ + Nicotinate + 5-Phospho-alpha-D-ribose 1-diphosphate -> Nicotinate D-ribonucleotide + Diphosphate in the cytosol. NAPRTase (EC 2.4.2.11), encoded by HMPREF1528_RS06005.
- ATP + H+ + Nicotinate D-ribonucleotide -> Deamino-NAD+ + Diphosphate in the cytosol. Nicotinate-Nucleotide Adenylyltransferase (EC 2.7.7.1, 2.7.7.18), encoded by HMPREF1528_RS08215.
- ATP + Deamino-NAD+ + Ammonium -> AMP + H+ + NAD+ + Diphosphate in the cytosol. NAD synthase (nh3) (EC 6.3.1.5, 6.3.5.1), encoded by HMPREF1528_RS01495 or HMPREF1528_RS01095.
- ATP + Deamino-NAD+ + L-glutamine + H2O -> AMP + L-glutamate + H+ + NAD+ + Diphosphate in the cytosol. NAD Synthase (Glutamine-Hydrolysing) (EC 6.3.5.1), encoded by HMPREF1528_RS01095.
- 5,6-Dimethylbenzimidazole + Nicotinate D-ribonucleotide -> N1-(5-Phospho-alpha-D-ribosyl)-5,6-dimethylbenzimidazole + H+ + Nicotinate in the cytosol. Nicotinate-nucleotide dimethylbenzimidazole phosphoribosyltransferase (EC 2.4.2.21), no gene assigned.
- H+ + Nicotinate + alpha-D-Ribose 1-phosphate <-> Nicotinate D-ribonucleoside + phosphate in the cytosol. nucleotide phosphatase (EC 2.4.2.1), encoded by HMPREF1528_RS03775 or HMPREF1528_RS09460.
- ATP + Nicotinate D-ribonucleoside -> ADP + H+ + Nicotinate D-ribonucleotide in the cytosol. Nicotinate D-Ribonucleoside Kinase (EC 2.7.1.173), no gene assigned.
- H2O + Nicotinate D-ribonucleotide -> Nicotinate D-ribonucleoside + phosphate in the cytosol. Nicotinate D-Ribonucleotide Phosphohydrolase (EC 3.1.3.-, 3.1.3.5), encoded by HMPREF1528_RS04000 or HMPREF1528_RS04005.

Genes: HMPREF1528_RS00860, HMPREF1528_RS01495, HMPREF1528_RS01095, HMPREF1528_RS06005, HMPREF1528_RS02350, HMPREF1528_RS08790, HMPREF1528_RS08215, HMPREF1528_RS03775, HMPREF1528_RS09460, HMPREF1528_RS04000, HMPREF1528_RS04005

Subsystem: NAD metabolism